Organism: Mus musculus
Category: Metabolic
Propagated by homology from PW026740

Summary:
A triglyceride (TG, triacylglycerol, TAG, or triacylglyceride) is an ester derived from glycerol and three fatty acids. Triglycerides are the main constituents of body fat in humans and other animals, as well as vegetable fat. They are also present in the blood to enable the bidirectional transference of adipose fat and blood glucose from the liver, and are a major component of human skin oils. (Wikipedia) De novo biosynthesis of triglycerides is also known as the phosphatidic acid pathway, and it is mainly associated with the liver and adipose tissue. All membrane-localized enzymes are coloured dark green in the image. First, dihydroxyacetone phosphate (or glycerone phosphate) from glycolysis is used by the cytosolic enzyme glycerol-3-phosphate dehydrogenase [NAD(+)] to synthesize sn-glycerol 3-phosphate. Second, the mitochondrial outer membrane enzyme glycerol-3-phosphate acyltransferase esterifies an acyl-group to the sn-1 position of sn-glycerol 3-phosphate to form 1-acyl-sn-glycerol 3-phosphate (lysophosphatidic acid or LPA). The next three steps are localized to the endoplasmic reticulum membrane. The enzyme 1-acyl-sn-glycerol-3-phosphate acyltransferase converts LPA into phosphatidic acid (1,2-diacyl-sn-glycerol 3-phosphate) by esterifying an acyl-group to the sn-2 position of the glycerol backbone. Next, magnesium-dependent phosphatidate phosphatase catalyzes the conversion of phosphatidic acid into diacylglycerol. Last, the enzyme diacylglycerol O-acyltransferase synthesizes triacylglycerol from diacylglycerol and a fatty acyl-CoA.

Proteins:
Glycerol-3-phosphate dehydrogenase [NAD(+)], cytoplasmic (Gpd1, P13707); Glycerol-3-phosphate dehydrogenase [NAD(+)], cytoplasmic (Gpd1, Q5DTS5); Glycerol-3-phosphate acyltransferase; 1-acyl-sn-glycerol-3-phosphate acyltransferase

Genes in the diagram:
Gpam, Agpat1, Lpin1, Dgat1

Metabolites:
Adrenoyl-CoA; Coenzyme A; DG(18:4(6Z,9Z,12Z,15Z)/22:4(7Z,10Z,13Z,16Z)/0:0); Dihydroxyacetone phosphate; Eicosapentaenoyl-CoA; Glycerol 3-phosphate; Hydrogen Ion; LysoPA(18:4(6Z,9Z,12Z,15Z)/0:0); NAD; NADH; PA(18:4(6Z,9Z,12Z,15Z)/22:4(7Z,10Z,13Z,16Z)); Phosphate; Stearidonoyl-CoA; TG(18:4(6Z,9Z,12Z,15Z)/22:4(7Z,10Z,13Z,16Z)/20:5(5Z,8Z,11Z,14Z,17Z)); Water

Reactions among these elements:
1. Dihydroxyacetone phosphate + NADH => Glycerol 3-phosphate + NAD; catalysed by Glycerol-3-phosphate dehydrogenase [NAD(+)], cytoplasmic (Gpd1)
2. Stearidonoyl-CoA + Glycerol 3-phosphate => Coenzyme A + LysoPA(18:4(6Z,9Z,12Z,15Z)/0:0); catalysed by Glycerol-3-phosphate acyltransferase (Gpam)
3. LysoPA(18:4(6Z,9Z,12Z,15Z)/0:0) + Adrenoyl-CoA => Coenzyme A + PA(18:4(6Z,9Z,12Z,15Z)/22:4(7Z,10Z,13Z,16Z)); catalysed by 1-Acyl-sn-glycerol-3-phosphate acyltransferase (Agpat2)
4. PA(18:4(6Z,9Z,12Z,15Z)/22:4(7Z,10Z,13Z,16Z)) + Water => DG(18:4(6Z,9Z,12Z,15Z)/22:4(7Z,10Z,13Z,16Z)/0:0) + Phosphate; catalysed by Phosphatidate phosphatase (Lpin1)
5. DG(18:4(6Z,9Z,12Z,15Z)/22:4(7Z,10Z,13Z,16Z)/0:0) + Eicosapentaenoyl-CoA => TG(18:4(6Z,9Z,12Z,15Z)/22:4(7Z,10Z,13Z,16Z)/20:5(5Z,8Z,11Z,14Z,17Z)) + Coenzyme A; catalysed by Diacylglycerol O-acyltransferase

Pathway: De Novo Triacylglycerol Biosynthesis TG(18:4(6Z,9Z,12Z,15Z)/22:4(7Z,10Z,13Z,16Z)/20:5(5Z,8Z,11Z,14Z,17Z)) (PW140522)